Lactobacillus aviarius strain UMNLAv12 (Tjmoutinho/Lactobacillus): Pantothenate and CoA biosynthesis
Organism: Ligilactobacillus aviarius
10 reactions and 5 genes.
The model file names no subsystems; reactions are grouped by the subsystem or pathway that their identifiers have in BiGG, VMH, KEGG or MetaCyc, so a group may be only a fragment of its pathway.

- ATP + PAN <=> ADP + H+ + 4-phosphopantothenate in the cytosol. ATP:pantothenate 4'-phosphotransferase (EC 2.7.1.33), encoded by 1606__SBML_DOT<SBML_DOT__peg_._1368 or 1606__SBML_DOT<SBML_DOT__peg_._1368.
- CTP + L-Cysteine + 4-phosphopantothenate => PPi + CMP + 2 H+ + (R)-4'-Phosphopantothenoyl-L-cysteine in the cytosol. (R)-4'-Phosphopantothenate:L-cysteine ligase (EC 6.3.2.5), encoded by 1606__SBML_DOT<SBML_DOT__peg_._267.
- ATP + N-Pantothenoylcysteine <=> ADP + H+ + (R)-4'-Phosphopantothenoyl-L-cysteine in the cytosol. ATP:pantothenate 4'-phosphotransferase (EC 2.7.1.33), encoded by 1606__SBML_DOT<SBML_DOT__peg_._1368.
- H+ + (R)-4'-Phosphopantothenoyl-L-cysteine => CO2 + Phosphopantetheine in the cytosol. N-[(R)-4'-Phosphopantothenoyl]-L-cysteine carboxy-lyase (EC 4.1.1.36), encoded by 1606__SBML_DOT<SBML_DOT__peg_._267 and 1606__SBML_DOT<SBML_DOT__peg_._267.
- ATP + Phosphopantetheine <=> PPi + Dephospho-CoA in the cytosol. ATP:pantetheine-4'-phosphate adenylyltransferase (EC 2.7.7.3), encoded by 1606__SBML_DOT<SBML_DOT__peg_._1499.
- ATP + Dephospho-CoA => ADP + CoA + H+ in the cytosol. ATP:dephospho-CoA 3'-phosphotransferase (EC 2.7.1.24), encoded by 1606__SBML_DOT<SBML_DOT__peg_._317.
- ATP + Pantetheine <=> ADP + H+ + Phosphopantetheine in the cytosol. ATP:pantothenate 4'-phosphotransferase (EC 2.7.1.33, 2.7.1.34), encoded by 1606__SBML_DOT<SBML_DOT__peg_._1368.
- ATP + L-Cysteine + 4-phosphopantothenate => PPi + AMP + 2 H+ + (R)-4'-Phosphopantothenoyl-L-cysteine in the cytosol. (R)-4'-Phosphopantothenate:L-cysteine ligase (EC 6.3.2.5, 6.3.2.51), encoded by 1606__SBML_DOT<SBML_DOT__peg_._267.
- H2O + 3-Methyl-2-oxobutanoate + 5-10-Methylenetetrahydrofolate <=> Tetrahydrofolate + 2-Dehydropantoate in the cytosol. 5,10-Methylenetetrahydrofolate:3-methyl-2-oxobutanoate hydroxymethyltransferase (EC 2.1.2.11), encoded by 1606__SBML_DOT<SBML_DOT__peg_._1416.
- CoA + apo-ACP => Adenosine 3-5-bisphosphate + ACP in the cytosol. CoA:apo-[acyl-carrier-protein] pantetheinephosphotransferase (EC 2.7.8.-, 2.7.8.7), no gene assigned.

Genes: 1606__SBML_DOT<SBML_DOT__peg_._267, 1606__SBML_DOT<SBML_DOT__peg_._317, 1606__SBML_DOT<SBML_DOT__peg_._1499, 1606__SBML_DOT<SBML_DOT__peg_._1368, 1606__SBML_DOT<SBML_DOT__peg_._1416